One subsystem of Path2Models BMID000000142670, a genome-scale metabolic model of Blattabacterium sp. (Blaberus giganteus): 1 reaction and 2 genes.
The model assigns no subsystems; reactions are grouped by the KEGG pathway of their KEGG reaction, so a group may be only a fragment of its pathway. Arrows are two-way because the pipeline did not curate directions.

- sedoheptulose 7-phosphate(2-) + 1-deoxy-1-imino-D-erythrose 4-phosphate <-> 3-amino-3-deoxy-D-fructose 6-phosphate + D-ribose 5-phosphate in the intracellular. sedoheptulose-7-phosphate:D-glyceraldehyde-3-phosphate glycolaldehydetransferase (EC 2.2.1.-, 2.2.1.1), encoded by BGIGA_231 or BGIGA_232.

Genes: BGIGA_231, BGIGA_232

Subsystem: Biosynthesis of ansamycins